Primary bile acid biosynthesis in Clostridiales bacterium UBA4224 (metagenomic species pangenome msp_0450)
Subsystem of Gut microbiome atlas model msp_0450, a genome-scale metabolic model of Clostridiales bacterium UBA4224 (metagenomic species pangenome msp_0450). It holds 4 reactions.
The model file names no subsystems; reactions are grouped by the subsystem or pathway that their identifiers have in BiGG, VMH, KEGG or MetaCyc, so a group may be only a fragment of its pathway.

reaction | equation | compartment | EC | gene rule | PMID
Taurocholate amidohydrolase | H2O + Taurocholate <=> Taurine + Cholate | cytosol | 3.5.1.24 | - | -
chenodeoxycholoyltaurine amidohydrolase | H2O + Taurochenodeoxycholate <=> Taurine + Chenodiol | cytosol | 3.5.1.24, 3.5.1.74 | - | -
Glycochenodeoxycholate amidohydrolase | H2O + Glycochenodeoxycholate <=> Glycine + Chenodiol | cytosol | 3.5.1.24 | - | -
Glycocholate amidohydrolase | H2O + Glycocholate <=> Glycine + Cholate | cytosol | 3.5.1.24 | - | -